MegaModel for ASV04297 from 2 GCFs (ModelSEED/ProjectNotebooks): genome-scale metabolic model of an organism or community that the file does not name
File ASV04297;seqs=595;samples=13.xml in the GitHub repository ModelSEED/ProjectNotebooks.

The model has 920 reactions, 851 metabolites and 529 genes. Metabolites by compartment: cytosol 743, extracellular space 108.
The model file names no subsystems; reactions are grouped by the subsystem or pathway that their identifiers have in BiGG, VMH, KEGG or MetaCyc, so a group may be only a fragment of its pathway.

Subsystems (reactions, genes):
- Exchange/demand reaction: 119, 114
- Glycerophospholipid metabolism: 106, 11
- Fatty acid synthesis: 66, 7
- Transport: 57, 63
- Transport, extracellular: 55, 30
- Nucleotide Salvage Pathway: 48, 26
- Cofactor and Prosthetic Group Biosynthesis: 46, 27
- Cell wall biosynthesis: 44, 13
- Cell Envelope Biosynthesis: 41, 28
- Alternate Carbon Metabolism: 36, 43
- Glycolysis / Gluconeogenesis: 22, 26
- Purine and Pyrimidine Biosynthesis: 20, 23
- Arginine and proline metabolism: 16, 20
- Peptide metabolism: 15, 2
- Pentose phosphate pathway: 13, 12
- Pyrimidine synthesis: 12, 2
- Membrane Lipid Metabolism: 10, 5
- Pyruvate metabolism: 10, 15
- Histidine metabolism: 10, 12
- Oxidative Phosphorylation: 10, 13
- Citric Acid Cycle: 8, 5
- Folate Metabolism: 8, 5
- Methionine Metabolism: 7, 7
- Reactions with no subsystem: 7, 7
- Threonine and Lysine Metabolism: 6, 6
- Methionine and cysteine metabolism: 5, 6
- Alanine and Aspartate Metabolism: 5, 10
- Starch and sucrose metabolism: 5, 3
- Nucleotide interconversion: 4, 5
- Galactose metabolism: 4, 7
- Peptidoglycan Metabolism: 4, 3
- Valine, leucine, and isoleucine metabolism: 4, 3
- Amino Acid Metabolism: 3, 2
- Nucleotide Metabolism: 3, 5
- Cysteine Metabolism: 3, 3
- Glycine, serine, alanine, and threonine metabolism: 3, 4
- Squalene and cholesterol synthesis: 3, 3
- COA SYNTHESIS: 3, 3
- Fructose and mannose metabolism: 3, 4
- Cholesterol metabolism: 3, 2
- Terpenoid backbone biosynthesis: 3, 1
- Citrate cycle (TCA cycle): 3, 1
- Valine, leucine and isoleucine degradation: 3, 1
- Aminosugar metabolism: 3, 4
- Energy Production and Conversion: 2, 6
- Aminosugars metabolism: 2, 3
- Purine metabolism: 2, 5
- Pyrimidine metabolism: 2, 2
- Teichoic acid biosynthesis: 2, 3
- Purine synthesis: 2, 2
- Glycine and Serine Metabolism: 2, 2
- Glutamate metabolism: 2, 2
- Anaplerotic Reactions: 2, 2
- Inositol phosphate metabolism: 2, 1
- Vitamin B6 metabolism: 2, 1
- Tyrosine, Tryptophan, and Phenylalanine Metabolism: 2, 7
- Glyoxylate and dicarboxylate metabolism: 2, 1
- Purine catabolism: 1, 3
- Pentose and glucuronate interconversions: 1, 2
- Carbohydrate Metabolism: 1, 1
- Stickland Reaction: 1, 1
- Ubiquinone and other terpenoid-quinone biosynthesis: 1, 0
- Ubiquinone Biosynthesis: 1, 0
- Respiration: 1, 5
- Biotin metabolism: 1, 3
- Redox Metabolism: 1, 2
- Lysine biosynthesis: 1, 1
- Coenzymes and prosthetic groups: 1, 0
- Vitamins and Cofactor Biosynthesis: 1, 1
- N-Glycan biosynthesis: 1, 1
- Glutathione metabolism: 1, 0
- Lipopolysaccharide biosynthesis: 1, 1
- Peptidoglycan biosynthesis: 1, 1
- Alternate Carbon and Nitrogen source, Dipeptide Metabolism: 1, 2
- Nitrogen metabolism: 1, 0
- Amino acids and related molecules: 1, 1
- Lysine metabolism: 1, 0
- Nucleotides and nucleic acids: 1, 1
- Nicotinate and nicotinamide metabolism: 1, 1
- NAD Metabolism: 1, 1
- Vitamin B2 metabolism: 1, 1
- Gluconeogenesis: 1, 1
- CoA Biosynthesis: 1, 1
- ATP-driven transport: 1, 0
- Raffinose Metabolism: 1, 2
- LIPOATE METABOLISM: 1, 1
- PEP-dependent transporter: 1, 3
- Butanoate metabolism: 1, 2
- Plant polysaccharide degradation: 1, 2
- Cofactor and Prosthetic Group Metabolism: 1, 2
- Thiamine metabolism: 1, 1
- Sulfur metabolism: 1, 2